One subsystem of bin79.mdl (vicru93/Community-scale-metabolic-modelling-in-AD), a genome-scale metabolic model of an organism or community that the file does not name: 15 reactions and 9 genes.
The model file names no subsystems; reactions are grouped by the subsystem or pathway that their identifiers have in BiGG, VMH, KEGG or MetaCyc, so a group may be only a fragment of its pathway.

reaction | equation | compartment | EC | gene rule | PMID
4-imidazolone-5-propanoate amidohydrolase | H2O + H+ + 4-Imidazolone-5-propanoate → N-Formimino-L-glutamate | cytosol | 3.5.2.7 | bin79.fa_assembly.RAST.CDS.1643 and bin79.fa_assembly.RAST.CDS.1643_mRNA | -
5-Formiminotetrahydrofolate:L-glutamate N-formiminotransferase | L-Glutamate + 5-Formiminotetrahydrofolate ⇌ Tetrahydrofolate + N-Formimino-L-glutamate | cytosol | 2.1.2.5 | bin79.fa_assembly.RAST.CDS.627 or bin79.fa_assembly.RAST.CDS.627 | -
Imidazole acetaldehyde:NAD+ oxidoreductase | H2O + NAD + Imidazole acetaldehyde → NADH + 2 H+ + 4-Imidazoleacetate | cytosol | 1.2.1.3 | bin79.fa_assembly.RAST.CDS.929 and bin79.fa_assembly.RAST.CDS.929_mRNA | -
4,5-Dihydro-4-oxo-5-imidazolepropanoate hydro-lyase | H+ + 4-Imidazolone-5-propanoate ⇌ H2O + Urocanate | cytosol | 4.2.1.49 | bin79.fa_assembly.RAST.CDS.91 and bin79.fa_assembly.RAST.CDS.91_mRNA | -
1-(5-phospho-D-ribosyl)-ATP:diphosphate phospho-alpha-D-ribosyl-transferase | ATP + PRPP → Phosphoribosyl-ATP + PPi + H+ | cytosol | 2.4.2.17 | - | -
Phosphoribosyl-ATP pyrophosphohydrolase | H2O + Phosphoribosyl-ATP → PPi + 2 H+ + Phosphoribosyl-AMP | cytosol | 3.6.1.31 | - | -
1-(5-phospho-D-ribosyl)-AMP 1,6-hydrolase | Phosphoribosyl-AMP + H2O → phosphoribosylformiminoaicar-phosphate | cytosol | 3.5.4.19 | - | -
N-(5'-Phospho-D-ribosylformimino)-5-amino-1- (5''-phospho-D-ribosyl)-4-imidazolecarboxamide ketol-isomerase | H+ + phosphoribosylformiminoaicar-phosphate → phosphoribulosylformimino-AICAR-phosphate | cytosol | 5.3.1.16 | - | -
Imidazole-glycerol-3-phosphate synthase | L-Glutamine + phosphoribulosylformimino-AICAR-phosphate → D-erythro-imidazol-glycerol-phosphate + L-Glutamate + 2 H+ + AICAR | cytosol | 4.1.3.-, 4.3.2.10, 2.4.2.- | - | -
5-Amino-2-oxopentanoate:2-oxoglutarate aminotransferase | imidazole acetol-phosphate + L-Glutamate → L-histidinol-phosphate + 2-Oxoglutarate | cytosol | 2.6.1.9 | - | -
L-Histidinol-phosphate phosphohydrolase | H2O + L-histidinol-phosphate → L-Histidinol + Phosphate | cytosol | 3.1.3.15 | - | -
L-Histidinol:NAD+ oxidoreductase | NAD + L-Histidinol → L-Histidinal + NADH + H+ | cytosol | 1.1.1.23 | - | -
L-Histidinal:NAD+ oxidoreductase | H2O + NAD + L-Histidinal → NADH + 2 H+ + L-Histidine | cytosol | 1.1.1.23 | - | -
L-histidine ammonia-lyase (urocanate-forming) | L-Histidine → NH3 + Urocanate | cytosol | 4.3.1.3 | bin79.fa_assembly.RAST.CDS.653 and bin79.fa_assembly.RAST.CDS.653_mRNA | -
D-erythro-1-(Imidazol-4-yl)glycerol 3-phosphate hydro-lyase | D-erythro-imidazol-glycerol-phosphate → H2O + imidazole acetol-phosphate | cytosol | 4.2.1.19 | - | -

Subsystem: Histidine metabolism